Energy Production and Conversion in an organism or community that the file does not name
Subsystem of model1 (rafaefarrukh/BSc_Thesis), a genome-scale metabolic model of an organism or community that the file does not name. It holds 5 reactions and 7 genes.
The model file names no subsystems; reactions are grouped by the subsystem or pathway that their identifiers have in BiGG, VMH, KEGG or MetaCyc, so a group may be only a fragment of its pathway.

1. Acetolactate synthase, EC 2.2.1.6
   H+ + Pyruvate + Thiamine diphosphate -> CO2 + Hydroxy ethyl Thiamin diphosphate  (cytosol)
   Genes: MPDKNC_00542 and MPDKNC_01869
   MetaNetX MNXR95272

2. Acetyl-CoA synthetase
   Acetate + ATP + CoA -> Acetyl-CoA + AMP + Diphosphate  (cytosol)
   Genes: MPDKNC_03262

3. FADH2 dehydrogenase (menaquinone 7 as acceptor)
   FADH2 + Menaquinone 7 -> FAD + Menaquinol 7  (cytosol)
   Genes: MPDKNC_00374 or MPDKNC_03614

4. Phosphofructokinase (s7p)
   ATP + Sedoheptulose 7-phosphate -> ADP + H+ + Sedoheptulose 1,7-bisphosphate  (cytosol)

5. Succinate dehydrogenase dehydrogenase (menaquinone 8 as acceptor)
   FAD + 2 H+ + Menaquinone 7 + Succinate -> FADH2 + Fumarate + Menaquinol 7  (cytosol)
   Genes: MPDKNC_03158 and MPDKNC_03159

Genes: MPDKNC_00542, MPDKNC_01869, MPDKNC_03262, MPDKNC_00374, MPDKNC_03614, MPDKNC_03158, MPDKNC_03159